iCN718 strain model 470.1738: Nicotinate and nicotinamide metabolism
Organism: Acinetobacter baumannii strain 470.1738
18 reactions and 16 genes.

1. L-aspartate oxidase (ASPO5), EC 1.5.99
   L-Aspartate + Fumarate => H+ + Iminoaspartate + Succinate  (cytosol)
   Genes: ABAYE0935

2. Quinolinate synthase (QULNS), EC 2.5.1.72
   Dihydroxyacetone phosphate + Iminoaspartate => 2 H2O + Phosphate + Quinolinate  (cytosol)
   Genes: ABAYE3104

3. Nicotinate-nucleotide diphosphorylase (carboxylating) (NNDPR), EC 2.4.2.19
   2 H+ + 5-Phospho-alpha-D-ribose 1-diphosphate + Quinolinate => CO2 + Nicotinate D-ribonucleotide + Diphosphate  (cytosol)
   Genes: ABAYE3823

4. 5'-nucleotidase (NT5C), EC 3.1.3.-, 3.1.3.5
   H2O + Nicotinate D-ribonucleotide => Nicotinate D-ribonucleoside + Phosphate  (cytosol)
   Genes: ABAYE1047 or ABAYE1886

5. NAPRTase (rev) (NAPRT), EC 2.4.2.11
   Nicotinate D-ribonucleotide + Diphosphate => H+ + Nicotinate + 5-Phospho-alpha-D-ribose 1-diphosphate  (cytosol)
   Genes: ABAYE0102

6. Nicotinate-nucleotide adenylyltransferase (NNATr), EC 2.7.7.1, 2.7.7.18
   ATP C10H12N5O13P3 + H+ + Nicotinate D-ribonucleotide => Deamino-NAD+ + Diphosphate  (cytosol)
   Genes: ABAYE0916 or ABAYE0916

7. Nicotinate-mononucleotide adenylyltransferase (NADS2), EC 6.3.5.1
   ATP C10H12N5O13P3 + Deamino-NAD+ + L-Glutamine + H2O => AMP C10H12N5O7P + L-Glutamate + H+ + NAD+ + Diphosphate  (cytosol)
   Genes: ABAYE2955

8. Deamino-NAD+ nucleotidohydrolase (DNADDP), EC 3.6.1.22, 3.6.1.9
   Deamino-NAD+ + H2O <=> AMP C10H12N5O7P + 2 H+ + Nicotinate D-ribonucleotide  (cytosol)
   Genes: ABAYE2666

9. L-aspartate oxidase (ASPO2), EC 1.4.1.21
   L-Aspartate + NAD+ <=> 2 H+ + Iminoaspartate + NADH  (cytosol)
   Genes: ABAYE2838

10. L-aspartate oxidase (ASPO2y), EC 1.4.1.21
   L-Aspartate + NADP+ <=> 2 H+ + Iminoaspartate + NADPH  (cytosol)
   Genes: ABAYE2838

11. L-aspartate oxidase (ASPO6), EC 1.4.3.16
   L-Aspartate + O2 => Hydrogen peroxide + H+ + Iminoaspartate  (cytosol)
   Genes: ABAYE0935

12. Nicotinamidase (NNAM), EC 3.5.1.19
   H2O + Nicotinamide => Nicotinate + Ammonium  (cytosol)
   Genes: ABAYE0059

13. NAD kinase (NADK), EC 2.7.1.23
   ATP C10H12N5O13P3 + NAD+ => ADP C10H12N5O10P2 + H+ + NADP+  (cytosol)
   Genes: ABAYE1199

14. NAD(P) transhydrogenase (THD2), EC 1.6.1.1
   2 H+ [extracellular space] + NADH [cytosol] + NADP+ [cytosol] => 2 H+ [cytosol] + NAD+ [cytosol] + NADPH [cytosol]
   Genes: ABAYE1147

15. NAD diphosphatase (NADDP), EC 3.6.1.22, 3.6.1.9
   H2O + NAD+ => AMP C10H12N5O7P + 2 H+ + NMN C11H14N2O8P  (cytosol)
   Genes: ABAYE2666

16. Nicotinamide ribonucleotide phosphohydrolase (NMNHYD), EC 3.1.3.-, 3.1.3.5
   H2O + NMN C11H14N2O8P => Phosphate + N Ribosylnicotinamide C11H15N2O5  (cytosol)
   Genes: ABAYE1047 or ABAYE1886

17. Nicotinamide-nucleotide adenylyltransferase (NMNAT), EC 2.7.7.1, 2.7.7.18
   ATP C10H12N5O13P3 + H+ + NMN C11H14N2O8P => NAD+ + Diphosphate  (cytosol)
   Genes: ABAYE0916 or ABAYE0916

18. THD1
   NADH + NADP+ => H+ + NAD+ + NADPH  (cytosol)
   Genes: ABAYE3191 and ABAYE3192 and ABAYE3193 Closed in the default model.